Alanine, aspartate and glutamate metabolism in Ehrlichia chaffeensis str. Liberty
Subsystem of 1249653.3 (emmamglass/PATHGENN), a genome-scale metabolic model of Ehrlichia chaffeensis str. Liberty. It holds 12 reactions and 13 genes.
The model file names no subsystems; reactions are grouped by the subsystem or pathway that their identifiers have in BiGG, VMH, KEGG or MetaCyc, so a group may be only a fragment of its pathway.
Identifiers like echl:ECHLIB_0466 are KEGG genes, often of other species, which seem to stand in for this genome's matching genes.

1. (S)-1-Pyrroline-5-Carboxylate:Nadp+ Oxidoreductase (rxn33563_c), EC 1.5.1.12
   1-Pyrroline-5-carboxylate + 2 H2O + NADP <=> NADPH + L-Glutamate + H+  (cytosol)
   Genes: echl:ECHLIB_0466

2. 2-oxoglutarate-glutamate aminotransferase (rxn30355_c), EC 2.6.1.1
   L-Aspartate + 2-Oxoglutarate <=> Oxaloacetate + L-Glutamate  (cytosol)
   Genes: ech:ECH_0732

3. 1-Pyrroline-5-Carboxylate Dehydrogenase (rxn32901_c), EC 1.5.1.12
   2 H2O + NAD + 1-Pyrroline-5-carboxylate <=> NADH + L-Glutamate + H+  (cytosol)
   Genes: echl:ECHLIB_0466

4. Glutamate-Ammonia Ligase (rxn19836_c), EC 6.3.1.2
   ATP + NH3 + L-Glutamate => ADP + Phosphate + L-Glutamine + H+  (cytosol)
   Genes: ech:ECH_0089 or ech:ECH_0983

5. GLUN (rxn30680_c), EC 3.5.1.2, 3.5.1.38, 6.3.5.4
   H2O + L-Glutamine => NH3 + L-Glutamate  (cytosol)
   Genes: ech:ECH_0503 or haxi:HAALTHF_04080n or ech:ECH_0378

6. L-Glutamate:NAD+ oxidoreductase (deaminating) (rxn19827_c), EC 1.4.1.2, 1.4.1.3, 1.4.1.4
   H2O + NAD + L-Glutamate <=> NADH + NH3 + 2-Oxoglutarate + H+  (cytosol)
   Genes: ech:ECH_0771

7. 2-Oxoglutaramate amidohydrolase (rxn31885_c), EC 3.5.1.-, 3.5.1.111, 3.5.1.3
   2-Oxoglutaramate + H2O <=> NH3 + 2-Oxoglutarate  (cytosol)
   Genes: hgn:E6W36_08880

8. GOGAT (rxn27889_c), EC 1.4.1.13
   NADP + 2 L-Glutamate <=> NADPH + 2-Oxoglutarate + L-Glutamine + H+  (cytosol)
   Genes: cex:CSE_04160 or dori:FH5T_11755

9. Glutamate Dehydrogenase 2 (rxn27887_c), EC 1.4.1.3, 1.4.1.4
   H2O + NADP + L-Glutamate <=> NADPH + NH3 + 2-Oxoglutarate + H+  (cytosol)
   Genes: cex:CSE_04160 or dori:FH5T_11755

10. 2-Oxosuccinamate amidohydrolase (rxn24177_c), EC 3.5.1.-, 3.5.1.3
   2-Oxosuccinamate + H2O <=> NH3 + Oxaloacetate  (cytosol)
   Genes: hgn:E6W36_08880

11. ARGSS (rxn27717_c), EC 6.3.4.5
   Citrulline + ATP + L-Aspartate => L-Argininosuccinate + PPi + AMP + 2 H+  (cytosol)
   Genes: ech:ECH_0680

12. 2-(Nomega-L-arginino)succinate arginine-lyase (fumarate-forming) (rxn27716_c), EC 4.3.2.1
   L-Argininosuccinate <=> L-Arginine + Fumarate  (cytosol)
   Genes: ech:ECH_0937